kbase_com (YunliEricHsieh/IMIC): Reactions with no subsystem (part 10 of 55)
Organism: an organism or community that the file does not name
17801 reactions and 8710 genes.

reaction | equation | compartment | EC | gene rule | PMID
MNXR190686_c14 | MNXM118 + MNXM1103325 -> MNXM1 + MNXM124 + MNXM1101977 | cytosol_14 | - | HLV39_RS05655 or HLV39_RS13115 | -
MNXR135863_c14 | H2O + MNXM5490 -> 2 MNXM1 + MNXM66 + MNXM83847 | cytosol_14 | - | HLV39_RS10745 | -
MNXR134600_c14 | H2O + MNXM1137 -> MNXM1 + MNXM13 + MNXM738834 | cytosol_14 | - | HLV39_RS15720 | -
MNXR95529_c14 | H2O + MNXM328 -> MNXM729302 + MNXM1243 | cytosol_14 | - | HLV39_RS02530 | -
MNXR134222_c14 | H2O + MNXM255 -> MNXM729302 + 2 MNXM1 + MNXM736417 | cytosol_14 | - | HLV39_RS05725 or HLV39_RS08595 | -
MNXR151459_c14 | MNXM730246 -> MNXM738769 | cytosol_14 | - | HLV39_RS04960 or HLV39_RS10730 | -
MNXR135812_e14 | fe3 + Enterobactin -> Fe-enterochlin | extracellular space | - | - | -
MNXR100353_c7 | H2O + MNXM1093274 -> MNXM1 + MNXM731834 + MNXM490899 | cytosol_7 | - | HLX49_RS02420 or HLX49_RS02420 | -
MNXR180514_c7 | MNXM735438 + 2 MNXM1 + 2 MNXM465 -> 4 H2O + 2 MNXM235 | cytosol_7 | - | HLX49_RS16920 | -
MNXR188600_c7 | MNXM235 + MNXM1104453 -> MNXM1 + MNXM11 + MNXM1103557 | cytosol_7 | - | HLX49_RS09375 or HLX49_RS00440 | -
MNXR188594_c7 | MNXM1 + MNXM1103557 -> MNXM13 + MNXM1104823 | cytosol_7 | - | HLX49_RS04120 | -
MNXR188529_c7 | H2O + MNXM1104823 -> MNXM1103104 + MNXM9 | cytosol_7 | - | HLX49_RS14615 | -
MNXR107212_c7 | MNXM1103104 + MNXM13 + MNXM25 -> MNXM20 + MNXM492 + MNXM735438 | cytosol_7 | - | HLX49_RS06765 | -
MNXR105310_c7 | MNXM20 + MNXM1 + MNXM256 -> MNXM13 + MNXM3480 | cytosol_7 | - | HLX49_RS12535 | -
MNXR118220_c7 | MNXM13 + MNXM25 + MNXM1106044 -> MNXM20 + MNXM735438 + MNXM738804 | cytosol_7 | - | HLX49_RS16745 and HLX49_RS16750 | -
MNXR95434_c7 | MNXM20 + MNXM164994 -> MNXM741173 + MNXM1872 | cytosol_7 | - | HLX49_RS14285 and HLX49_RS07020 and HLX49_RS16265 and HLX49_RS16515 and HLX49_RS02770 | -
MNXR95434_c7_r | MNXM741173 + MNXM1872 -> MNXM20 + MNXM164994 | cytosol_7 | - | HLX49_RS11590 | -
MNXR95477_c7 | H2O + MNXM164994 -> MNXM26 + MNXM644 | cytosol_7 | - | HLX49_RS07085 | -
MNXR95269_c7 | MNXM3 + MNXM26 -> MNXM40333 + MNXM280 | cytosol_7 | - | HLX49_RS15650 or HLX49_RS17010 | -
MNXR95427_c7 | H2O + MNXM280 -> MNXM1 + MNXM9 + MNXM26 | cytosol_7 | - | HLX49_RS09540 and HLX49_RS16040 | -
MNXR189560_c7 | H2O + MNXM1 + MNXM1103734 -> MNXM1532 + MNXM729302 | cytosol_7 | - | HLX49_RS06055 | -
MNXR95898_c7_r | MNXM1 + MNXM738702 + MNXM1532 -> MNXM5 + MNXM1178 | cytosol_7 | - | HLX49_RS11605 or HLX49_RS11605 | -
MNXR96145_c7 | H2O + MNXM1178 -> MNXM9 + MNXM737103 | cytosol_7 | - | HLX49_RS11575 and HLX49_RS13910 and HLX49_RS06140 | -
MNXR190029_c7 | MNXM737103 + MNXM1102295 -> 2 H2O + MNXM1 + MNXM9 + MNXM1107755 | cytosol_7 | - | HLX49_RS14610 | -
MNXR192030_c7 | MNXM1 + 2 MNXM1107755 -> MNXM270 + MNXM737103 | cytosol_7 | - | HLX49_RS11575 and HLX49_RS13910 and HLX49_RS06140 | -
MNXR192636_c7_r | 3 MNXM1 + MNXM9 + MNXM270 -> H2O + MNXM1105927 | cytosol_7 | - | (HLX49_RS07410 and HLX49_RS09530) or HLX49_RS10900 | -
MNXR192648_c7 | 2 MNXM1 + MNXM1105927 + MNXM728294 -> H2O + MNXM1105936 | cytosol_7 | - | HLX49_RS05395 | -
BIOMASS_Reaction_7 | 0.153686 MNXM738804 + 48.6015 H2O + 54.1248 MNXM3 + 0.343161 MNXM1106164 + 0.253687 MNXM142 + 0.215792 MNXM737787 + 0.295792 MNXM739527 + 0.26316 MNXM741173 + 0.137896 MNXM76 + 0.000447 MNXM5 + 0.000576 MNXM727276 + 0.004338 MNXM58 + 0.215096 MNXM1103553 + 0.000223 MNXM270 + 0.000223 MNXM1105936 + 0.000691 MNXM2255 + 0.0001 MNXM90960 + 0.001831 MNXM8 + 0.1 MNXM739668 + 0.094738 MNXM1107769 + 0.005205 MNXM735978 + 0.000223 MNXM256 + 0.0001 MNXM223 + 0.000709 MNXM731166 + 0.241055 MNXM1108206 + 0.612638 MNXM29 + 0.027017 MNXM360 + 0.133508 MNXM1103718 + 0.09158 MNXM738068 + 0.000223 MNXM1102376 + 0.000223 MNXM1102150 + 0.000223 MNXM1102072 + 0.026166 MNXM286 + 0.185265 MNXM741664 + 0.221055 MNXM114 + 0.513689 MNXM1105732 + 0.26316 MNXM37 + 0.241055 MNXM1107821 + 0.005205 MNXM128 + 0.000223 MNXM1103936 + 0.144104 MNXM1101474 + 0.026166 MNXM394 + 0.027017 MNXM344 + 0.290529 MNXM728337 + 0.000341 MNXM729215 + 0.423162 MNXM199 + 0.450531 MNXM1106761 + 0.000223 MNXM161 + 0.056843 MNXM741553 + 0.008675 MNXM653 + 0.006715 MNXM726711 + 0.195193 MNXM95 + 0.007808 MNXM726712 -> 53.95 MNXM1 + 53.9457 MNXM9 + 53.95 MNXM40333 + 0.773903 MNXM11 + BIOMASS | cytosol_7 | - | (HLX49_RS07410 and HLX49_RS09530) or HLX49_RS10900 | -
sink_BIOMASS[c7] | BIOMASS -> | cytosol_7 | - | HLX49_RS03050 and HLX49_RS00760 and HLX49_RS08410 and HLX49_RS07305 | -
MNXR137652_c7_r | 7 MNXM1 + 8 MNXM1104266 + MNXM11 + MNXM728294 + 7 MNXM10 + 7 MNXM191 -> 7 H2O + MNXM3 + MNXM108 + 8 MNXM727276 + 7 MNXM232 + 7 MNXM8 | cytosol_7 | - | HLX49_RS06910 | -
MNXR179332_c7 | 7 MNXM9 + 7 MNXM40333 + MNXM108 + 14 MNXM5 + 8 MNXM727276 -> H2O + 6 MNXM1 + 7 MNXM3 + 8 MNXM1104266 + 14 MNXM738702 | cytosol_7 | - | HLX49_RS05295 | -
MNXR190494_c7 | 2 MNXM1104266 -> MNXM727276 + MNXM1103802 | cytosol_7 | - | HLX49_RS16920 | -
MNXR191961_c7 | MNXM1 + MNXM738702 + MNXM1103802 -> MNXM5 + MNXM1105912 | cytosol_7 | - | HLX49_RS06920 and HLX49_RS09210 | -
MNXR192124_c7 | MNXM1105912 -> H2O + MNXM1104270 | cytosol_7 | - | HLX49_RS14610 | -
MNXR192395_c7 | MNXM1105762 + MNXM1104270 -> MNXM1 + MNXM1105937 + MNXM1104300 | cytosol_7 | - | HLX49_RS02090 or HLX49_RS04100 | -
MNXR152737_c7 | MNXM1104266 + MNXM1104300 -> MNXM727276 + MNXM1104699 | cytosol_7 | - | HLX49_RS05545 or HLX49_RS05735 or (HLX49_RS06025 and HLX49_RS00490 and HLX49_RS00905 and HLX49_RS12960 and HLX49_RS12485) or (HLX49_RS12485 and HLX49_RS12960 and HLX49_RS06025 and HLX49_RS00490) or HLX49_RS02275 or HLX49_RS03980 or HLX49_RS11135 or HLX49_RS11140 or HLX49_RS11130 or HLX49_RS02130 | -
MNXR188200_c7_r | MNXM1 + MNXM10 + MNXM1104699 -> MNXM8 + MNXM1104721 | cytosol_7 | - | HLX49_RS01375 | -
MNXR188200_c7 | MNXM8 + MNXM1104721 -> MNXM1 + MNXM10 + MNXM1104699 | cytosol_7 | - | HLX49_RS12940 | -
MNXR101863_c7 | MNXM1 + MNXM10 + MNXM509 -> MNXM8 + MNXM223 | cytosol_7 | - | HLX49_RS10190 and HLX49_RS10180 | -
MNXR99637_c7 | MNXM223 + MNXM737340 -> MNXM25 + MNXM509 | cytosol_7 | - | HLX49_RS05230 | -
MNXR188878_c7 | MNXM25 + MNXM3 + MNXM727276 -> MNXM9 + MNXM40333 + MNXM1104774 | cytosol_7 | - | HLX49_RS05315 | -
MNXR152934_c7 | MNXM1104774 + MNXM1277 -> MNXM727276 + MNXM735017 | cytosol_7 | - | (HLX49_RS00190 and HLX49_RS00195) or (HLX49_RS16745 and HLX49_RS16750) | -
MNXR190509_c7 | MNXM727276 + MNXM8 + MNXM75 -> MNXM1 + MNXM1104266 + MNXM10 | cytosol_7 | - | HLX49_RS05470 or HLX49_RS14445 | -
MNXR101876_c7 | MNXM1 + MNXM10 + MNXM2178 -> MNXM8 + MNXM558 | cytosol_7 | - | HLX49_RS11820 | -
MNXR99639_c7 | MNXM558 + MNXM737340 -> MNXM25 + MNXM2178 | cytosol_7 | - | HLX49_RS15510 and HLX49_RS14090 | -
MNXR99882_c7 | MNXM66 + MNXM2178 -> MNXM77 + MNXM558 | cytosol_7 | - | HLX49_RS02090 | -
MNXR103400_c7 | MNXM77 + MNXM599 -> 2 H2O + MNXM9 + MNXM555 | cytosol_7 | - | HLX49_RS00340 or HLX49_RS06755 | -
MNXR188515_c7 | MNXM1 + MNXM1104453 + MNXM555 -> MNXM13 + MNXM11 + MNXM1108016 | cytosol_7 | - | HLX49_RS14890 | -
MNXR188523_c7 | H2O + MNXM1108016 -> MNXM9 + MNXM1102169 | cytosol_7 | - | HLX49_RS09775 | -
MNXR188521_c7 | MNXM9 + MNXM1102169 -> MNXM1 + MNXM1103205 + MNXM274 | cytosol_7 | - | HLX49_RS05505 | -
MNXR189820_c7 | MNXM1103205 -> MNXM1104056 | cytosol_7 | - | HLX49_RS04100 or HLX49_RS02090 | -
MNXR189850_c7 | MNXM1104056 -> MNXM145 | cytosol_7 | - | HLX49_RS05270 | -
MNXR190887_c7_r | MNXM145 -> MNXM1 + MNXM39 + MNXM1102295 | cytosol_7 | - | HLX49_RS07400 and HLX49_RS14450 | -
MNXR120914_c7_r | MNXM1 + 6 MNXM222 -> 2 MNXM13 + 2 MNXM25 + 4 H2O + MNXM26 | cytosol_7 | - | (HLX49_RS15270 and HLX49_RS10085 and HLX49_RS13170 and HLX49_RS07480 and HLX49_RS06735) or (HLX49_RS03095 and HLX49_RS06735) | -
MNXR134335_c7_r | MNXM13 + MNXM1137655 -> MNXM1 + MNXM1103847 | cytosol_7 | - | HLX49_RS16110 and HLX49_RS12975 and HLX49_RS06195 and HLX49_RS14525 | -
MNXR173045_c7 | MNXM1 + MNXM738702 + MNXM1103847 -> MNXM5 + MNXM734 | cytosol_7 | - | HLX49_RS15980 | -
MNXR191204_c7 | MNXM5 + MNXM89661 -> MNXM1 + MNXM738702 + MNXM1093495 | cytosol_7 | - | HLX49_RS04475 | -
MNXR105305_c7 | MNXM1 + MNXM1093495 -> MNXM13 + MNXM20 | cytosol_7 | - | (HLX49_RS07410 and HLX49_RS09530) or HLX49_RS10900 | -
MNXR96884_c7 | MNXM13 + H2O + 2 MNXM3 + MNXM729302 -> 3 MNXM1 + MNXM9 + 2 MNXM40333 + MNXM138 | cytosol_7 | - | (HLX49_RS00580 and HLX49_RS03045 and HLX49_RS10375) or (HLX49_RS00580 and HLX49_RS03045 and HLX49_RS10375) | -
MNXR192558_c7 | MNXM1108206 + MNXM138 -> MNXM1 + MNXM9 + MNXM465 | cytosol_7 | - | HLX49_RS15525 or HLX49_RS15530 or HLX49_RS15520 or HLX49_RS15535 | -
MNXR159003_c7_r | 3 MNXM1 + 7 MNXM83 + MNXM728266 -> MNXM1137672 + 7 MNXM11 | cytosol_7 | - | HLX49_RS07155 | -
MNXR146667_c7 | MNXM1137672 + H2O -> 3 MNXM1 + MNXM733031 + MNXM9 | cytosol_7 | - | HLX49_RS09490 and HLX49_RS03040 | -
MNXR180446_c7_r | MNXM1 + MNXM738702 + MNXM726902 -> H2O + MNXM5 + MNXM1103447 | cytosol_7 | - | HLX49_RS05265 | -
MNXR145677_c7 | MNXM1 + MNXM1103447 + MNXM256 -> MNXM13 + MNXM739352 | cytosol_7 | - | HLX49_RS14615 | -
MNXR106779_c7 | MNXM13 + MNXM10 + MNXM159 -> MNXM8 + MNXM725944 | cytosol_7 | - | HLX49_RS05505 | -
MNXR106779_c7_r | MNXM8 + MNXM725944 -> MNXM13 + MNXM10 + MNXM159 | cytosol_7 | - | HLX49_RS16445 | -
MNXR100331_c7 | MNXM1 + MNXM10 + MNXM69 -> MNXM222 + MNXM8 | cytosol_7 | - | (HLX49_RS00580 and HLX49_RS03045 and HLX49_RS10375) or (HLX49_RS00580 and HLX49_RS03045 and HLX49_RS10375 and HLX49_RS09485) | -
MNXR100338_c7 | MNXM735438 + MNXM222 -> MNXM69 + MNXM732620 | cytosol_7 | - | HLX49_RS04585 | -
MNXR100332_c7 | MNXM1 + MNXM738702 + MNXM69 -> MNXM5 + MNXM222 | cytosol_7 | - | HLX49_RS04650 | -
MNXR100389_c7 | MNXM5 + MNXM734080 -> MNXM13 + MNXM738702 + MNXM145 | cytosol_7 | - | HLX49_RS09355 | -
MNXR97180_c7 | MNXM13 + MNXM3 + MNXM1140 -> 3 MNXM1 + MNXM9 + MNXM40333 + MNXM1020 | cytosol_7 | - | HLX49_RS02160 or HLX49_RS02160 or HLX49_RS10150 | -
MNXR174220_c7 | MNXM738068 + 2 MNXM1102072 + MNXM1020 -> 2 MNXM738804 + MNXM1105732 + MNXM304 + 2 MNXM1103313 | cytosol_7 | - | - | -
MNXR122271_c7_r | MNXM738804 + MNXM1 + MNXM1100966 + MNXM1103313 + MNXM8975 -> MNXM1103553 + MNXM1102072 + MNXM36 | cytosol_7 | - | - | -
MNXR136766_c7 | MNXM1102072 + MNXM1103841 -> MNXM1 + MNXM1102167 + MNXM733156 | cytosol_7 | - | HLX49_RS02160 or HLX49_RS10150 | -
MNXR152916_c7 | H2O + MNXM1102167 -> MNXM168 + MNXM731818 | cytosol_7 | - | HLX49_RS11755 | -
MNXR152871_c7 | H2O + MNXM1 + MNXM168 -> MNXM729302 + MNXM732487 | cytosol_7 | - | HLX49_RS02355 or HLX49_RS02355 | -
MNXR158192_c7_r | MNXM741173 + MNXM729302 + MNXM1231 -> 3 H2O + MNXM1107769 | cytosol_7 | - | HLX49_RS07030 | -
MNXR191120_c7 | MNXM1107769 -> MNXM729302 + MNXM1108290 | cytosol_7 | - | HLX49_RS07090 | -
MNXR192048_c7_r | H2O + MNXM1108290 -> MNXM1 + MNXM741299 | cytosol_7 | - | HLX49_RS02085 and HLX49_RS09270 and HLX49_RS06545 and HLX49_RS10965 | -
MNXR184414_c7_r | H2O + 11 MNXM1 + MNXM727041 + 11 MNXM11 + 11 MNXM728294 -> 11 MNXM3 + MNXM1106164 + 2 MNXM12420 + 2 MNXM142 + 2 MNXM737787 + MNXM739527 + MNXM741173 + MNXM76 + MNXM840 | cytosol_7 | - | HLX49_RS16545 | -
MNXR175924_c7 | MNXM1106164 + 2 MNXM12420 + 2 MNXM142 + 2 MNXM737787 + MNXM739527 + MNXM741173 + MNXM76 + MNXM840 -> 12 H2O + MNXM727041 | cytosol_7 | - | HLX49_RS05270 | -
MNXR101254_c7 | MNXM1106164 -> MNXM1865 | cytosol_7 | - | HLX49_RS15895 | -
MNXR101254_c7_r | MNXM1865 -> MNXM1106164 | cytosol_7 | - | HLX49_RS11755 | -
MNXR114019_c7 | MNXM1106164 + MNXM726864 -> MNXM1140 + MNXM1108542 | cytosol_7 | - | - | -
MNXR114019_c7_r | MNXM1140 + MNXM1108542 -> MNXM1106164 + MNXM726864 | cytosol_7 | - | - | -
MNXR190874_c7_r | MNXM13 + MNXM1106164 -> MNXM1 + MNXM529 | cytosol_7 | - | - | -
MNXR103371_c7 | MNXM1 + MNXM40333 + MNXM73 -> MNXM3 + MNXM23 | cytosol_7 | - | HLX49_RS16920 | -
MNXR102391_c7 | MNXM3 + MNXM23 + MNXM60 -> MNXM1 + MNXM9 + MNXM40333 + MNXM46 | cytosol_7 | - | HLX49_RS07410 and HLX49_RS09530 | -
MNXR100482_c7 | MNXM1 + MNXM60 -> MNXM13 + H2O | cytosol_7 | - | HLX49_RS00360 | -
MNXR153145_c7 | MNXM13 + MNXM3 + MNXM729302 -> 2 MNXM1 + MNXM40333 + MNXM138 | cytosol_7 | - | HLX49_RS01060 | -
MNXR102137_c7 | MNXM741175 + MNXM138 -> MNXM1 + MNXM9 + MNXM732471 | cytosol_7 | - | HLX49_RS02985 or HLX49_RS10990 | -
MNXR192665_c7 | MNXM1 + MNXM1105937 + MNXM66 -> MNXM1105762 + MNXM77 | cytosol_7 | - | HLX49_RS15510 and HLX49_RS14090 | -
MNXR146494_c7 | MNXM232 + MNXM1105762 -> MNXM1 + MNXM191 + MNXM1105937 | cytosol_7 | - | HLX49_RS04800 and HLX49_RS06125 | -
MNXR192660_c7 | MNXM25 + MNXM1 + MNXM1105937 -> MNXM1105762 + MNXM737340 | cytosol_7 | - | HLX49_RS12695 | -
MNXR151625_c7 | MNXM735438 + MNXM1105762 + MNXM735208 -> H2O + MNXM1105937 + MNXM645 | cytosol_7 | - | - | -
MNXR192397_c7 | MNXM1 + MNXM1105937 + MNXM1093479 -> MNXM1105762 + MNXM1106007 | cytosol_7 | - | HLX49_RS07160 | -
MNXR192665_c7_r | MNXM1105762 + MNXM77 -> MNXM1 + MNXM1105937 + MNXM66 | cytosol_7 | - | HLX49_RS01375 | -
MNXR192389_c7 | MNXM1 + MNXM1105937 + MNXM1104435 -> MNXM1105762 + MNXM1104661 | cytosol_7 | - | HLX49_RS15225 and HLX49_RS11090 and HLX49_RS08735 | -
MNXR192389_c7_r | MNXM1105762 + MNXM1104661 -> MNXM1 + MNXM1105937 + MNXM1104435 | cytosol_7 | - | HLX49_RS06440 | -
MNXR190503_c7 | MNXM1104266 + MNXM1104435 -> MNXM727276 + MNXM1103776 | cytosol_7 | - | HLX49_RS12635 and HLX49_RS00285 | -
MNXR190503_c7_r | MNXM727276 + MNXM1103776 -> MNXM1104266 + MNXM1104435 | cytosol_7 | - | - | -
MNXR188714_c7 | MNXM9 + MNXM1104266 -> MNXM727276 + MNXM280 | cytosol_7 | - | HLX49_RS01930 | -
MNXR95269_c7_r | MNXM40333 + MNXM280 -> MNXM3 + MNXM26 | cytosol_7 | - | HLX49_RS05270 | -
MNXR190571_c7 | MNXM3 + MNXM727276 + MNXM26 -> MNXM1 + MNXM1104266 + MNXM11 + MNXM728294 | cytosol_7 | - | HLX49_RS16125 and HLX49_RS08055 | -
MNXR190844_c7 | H2O + MNXM1104266 + MNXM46 -> MNXM1 + MNXM727276 + MNXM1107753 | cytosol_7 | - | HLX49_RS00765 | -
MNXR154367_c7 | MNXM1107753 -> H2O + MNXM1092518 | cytosol_7 | - | HLX49_RS06940 and HLX49_RS01175 | -
MNXR191427_c7_r | H2O + MNXM1092518 -> MNXM89661 | cytosol_7 | - | HLX49_RS10600 | -
MNXR191123_c7 | MNXM89661 -> MNXM25 + MNXM69 | cytosol_7 | - | HLX49_RS09535 | -
MNXR99641_c7 | MNXM25 + MNXM232 -> MNXM191 + MNXM737340 | cytosol_7 | - | HLX49_RS02415 or HLX49_RS16840 or (HLX49_RS16835 and HLX49_RS00635) | -
MNXR99706_c7 | MNXM1 + MNXM737340 + MNXM729595 -> H2O + MNXM739483 | cytosol_7 | - | HLX49_RS11815 | -
MNXR99706_c7_r | H2O + MNXM739483 -> MNXM1 + MNXM737340 + MNXM729595 | cytosol_7 | - | HLX49_RS00960 | -
MNXR102428_c7 | MNXM1 + MNXM256 + MNXM23 -> MNXM13 + MNXM1705 | cytosol_7 | - | HLX49_RS05275 | -
MNXR100482_c7_r | MNXM13 + H2O -> MNXM1 + MNXM60 | cytosol_7 | - | HLX49_RS12940 | -
MNXR101872_c7 | MNXM1 + MNXM10 + MNXM232 -> MNXM191 + MNXM8 | cytosol_7 | - | HLX49_RS03050 and HLX49_RS00760 and HLX49_RS08410 and HLX49_RS07305 | -
MNXR100326_c7 | MNXM8 + MNXM89612 -> MNXM1 + MNXM10 + MNXM460 | cytosol_7 | - | HLX49_RS08380 | -
MNXR134937_c7 | MNXM1 + MNXM10 + MNXM8210 -> MNXM8 + MNXM8209 | cytosol_7 | - | HLX49_RS11535 | -
MNXR191943_c7 | MNXM9 + MNXM8 + MNXM739946 -> MNXM1 + MNXM10 + MNXM1108073 | cytosol_7 | - | HLX49_RS15995 | -
MNXR134941_c7 | MNXM1 + MNXM10 + MNXM8027 -> MNXM8 + MNXM8026 | cytosol_7 | - | HLX49_RS02090 | -
MNXR95749_c7 | H2O + MNXM8 + MNXM75 -> 2 MNXM1 + MNXM26 + MNXM10 | cytosol_7 | - | HLX49_RS15270 and HLX49_RS10085 and HLX49_RS13170 and HLX49_RS07480 and HLX49_RS06735 | -
MNXR134931_c7 | MNXM1 + MNXM10 + MNXM8197 -> MNXM8 + MNXM8195 | cytosol_7 | - | - | -
MNXR101439_c7 | MNXM8 + MNXM1107192 -> MNXM1 + MNXM10 + MNXM46 | cytosol_7 | - | HLX49_RS02360 and HLX49_RS05935 and HLX49_RS01740 and HLX49_RS01975 | -
MNXR134934_c7 | MNXM1 + MNXM10 + MNXM8015 -> MNXM8 + MNXM6636 | cytosol_7 | - | HLX49_RS15935 | -
MNXR101040_c7 | MNXM8 + MNXM731835 -> MNXM1 + MNXM10 + MNXM23 | cytosol_7 | - | HLX49_RS10190 and HLX49_RS10180 | -
MNXR148945_c7 | 2 MNXM1 + MNXM10 + MNXM728708 -> MNXM8 + MNXM726235 | cytosol_7 | - | HLX49_RS10425 | -
MNXR148953_c7 | MNXM731940 + MNXM726235 -> MNXM13 + MNXM740696 + MNXM728615 | cytosol_7 | - | HLX49_RS02370 | -
MNXR186732_c7_r | MNXM13 + MNXM1 + 2 MNXM169 + MNXM726268 -> H2O + 2 MNXM178 + MNXM726624 | cytosol_7 | - | HLX49_RS00770 | -
MNXR186732_c7 | H2O + 2 MNXM178 + MNXM726624 -> MNXM13 + MNXM1 + 2 MNXM169 + MNXM726268 | cytosol_7 | - | HLX49_RS00170 | -
MNXR188441_c7_r | MNXM13 + MNXM1104266 + MNXM10 -> MNXM727276 + MNXM8 + MNXM244 | cytosol_7 | - | HLX49_RS07090 or HLX49_RS03010 | -
MNXR188441_c7 | MNXM727276 + MNXM8 + MNXM244 -> MNXM13 + MNXM1104266 + MNXM10 | cytosol_7 | - | HLX49_RS12415 | -
MNXR195382_c7 | MNXM735438 + MNXM1 + MNXM10 + MNXM982 -> H2O + MNXM736417 + MNXM8 + MNXM1137687 | cytosol_7 | - | HLX49_RS03050 and HLX49_RS00760 and HLX49_RS08410 and HLX49_RS07305 | -
MNXR94792_c7 | MNXM732866 + MNXM736417 -> MNXM959 | cytosol_7 | - | HLX49_RS05290 | -
MNXR97779_c7_r | MNXM1 + MNXM738702 + MNXM959 -> MNXM5 + MNXM593 | cytosol_7 | - | HLX49_RS12640 | -
MNXR97779_c7 | MNXM5 + MNXM593 -> MNXM1 + MNXM738702 + MNXM959 | cytosol_7 | - | HLX49_RS01185 and HLX49_RS10970 and HLX49_RS14590 and HLX49_RS14345 and HLX49_RS01255 | -
MNXR191945_c7 | MNXM1 + MNXM738702 + MNXM1108073 -> MNXM9 + MNXM5 + MNXM739946 | cytosol_7 | - | - | -
MNXR101443_c7 | MNXM5 + MNXM1107192 -> MNXM13 + MNXM738702 + MNXM23 | cytosol_7 | - | HLX49_RS06380 | -
MNXR188437_c7_r | MNXM13 + MNXM10 + MNXM1106156 -> MNXM727276 + MNXM8 + MNXM305 | cytosol_7 | - | (HLX49_RS09500 and HLX49_RS09495) or (HLX49_RS10370 and HLX49_RS00780 and HLX49_RS00850 and HLX49_RS02575) | -
MNXR188437_c7 | MNXM727276 + MNXM8 + MNXM305 -> MNXM13 + MNXM10 + MNXM1106156 | cytosol_7 | - | HLX49_RS00205 | -
MNXR134932_c7 | MNXM1 + MNXM10 + MNXM8220 -> MNXM8 + MNXM8218 | cytosol_7 | - | HLX49_RS07230 or HLX49_RS00065 | -
MNXR101037_c7 | MNXM8 + MNXM731834 -> MNXM1 + MNXM10 + MNXM23 | cytosol_7 | - | HLX49_RS08040 | -
MNXR134947_c7 | MNXM1 + MNXM10 + MNXM8025 -> MNXM8 + MNXM8023 | cytosol_7 | - | HLX49_RS07160 | -
MNXR95725_c7 | MNXM8 + MNXM1108092 -> MNXM1 + MNXM10 + MNXM75 | cytosol_7 | - | HLX49_RS16735 or HLX49_RS13670 | -
MNXR134940_c7 | MNXM1 + MNXM10 + MNXM8019 -> MNXM8 + MNXM6644 | cytosol_7 | - | HLX49_RS12695 | -
MNXR99475_c7 | MNXM39 + MNXM8 -> MNXM13 + MNXM10 | cytosol_7 | - | - | -
MNXR134945_c7 | MNXM1 + MNXM10 + MNXM8005 -> MNXM8 + MNXM8006 | cytosol_7 | - | HLX49_RS01060 | -
MNXR101882_c7 | MNXM3 + MNXM8 -> MNXM1 + MNXM40333 + MNXM5 | cytosol_7 | - | HLX49_RS11915 | -
MNXR104650_c7 | 3 MNXM1 + 3 MNXM738702 + MNXM726339 -> 3 H2O + 3 MNXM5 + MNXM124865 | cytosol_7 | - | HLX49_RS07230 or HLX49_RS00065 | -
MNXR97007_c7 | MNXM124865 + MNXM418 -> MNXM26 + MNXM738068 | cytosol_7 | - | HLX49_RS00965 and HLX49_RS08835 | -
MNXR190617_c7_r | MNXM26 + MNXM1104065 -> H2O + MNXM1105999 | cytosol_7 | - | HLX49_RS10600 | -
MNXR190617_c7 | H2O + MNXM1105999 -> MNXM26 + MNXM1104065 | cytosol_7 | - | HLX49_RS06020 | -
MNXR115917_c7 | H2O + MNXM1104065 -> MNXM729302 + MNXM1107898 | cytosol_7 | - | HLX49_RS04190 | -
MNXR145952_c7 | MNXM3 + MNXM1107898 -> MNXM1 + MNXM40333 + MNXM1106095 | cytosol_7 | - | HLX49_RS14455 | -
MNXR147046_c7 | H2O + MNXM1106095 -> MNXM9 + MNXM1107898 | cytosol_7 | - | HLX49_RS15865 or HLX49_RS15860 or (HLX49_RS15850 and HLX49_RS15885 and HLX49_RS15870 and HLX49_RS15875 and HLX49_RS15880 and HLX49_RS15890) or HLX49_RS15855 | -
MNXR106812_c7 | MNXM1107898 + MNXM739946 -> MNXM258 + MNXM186 | cytosol_7 | - | - | -
MNXR104083_c7_r | MNXM186 -> MNXM145 | cytosol_7 | - | - | -
MNXR104083_c7 | MNXM145 -> MNXM186 | cytosol_7 | - | HLX49_RS01520 and HLX49_RS00115 and HLX49_RS06130 | -
MNXR106812_c7_r | MNXM258 + MNXM186 -> MNXM1107898 + MNXM739946 | cytosol_7 | - | HLX49_RS06440 | -
MNXR144996_c7 | MNXM1107898 + MNXM37 -> MNXM741173 + MNXM1104065 | cytosol_7 | - | HLX49_RS10690 | -
MNXR144996_c7_r | MNXM741173 + MNXM1104065 -> MNXM1107898 + MNXM37 | cytosol_7 | - | HLX49_RS04505 | -
MNXR191976_c7_r | MNXM1107898 -> MNXM1105856 | cytosol_7 | - | HLX49_RS08040 | -
MNXR191976_c7 | MNXM1105856 -> MNXM1107898 | cytosol_7 | - | HLX49_RS05485 | -
MNXR112107_c7_r | MNXM1107898 + MNXM258 -> MNXM739946 + MNXM733314 | cytosol_7 | - | HLX49_RS11760 and HLX49_RS09745 | -
MNXR112107_c7 | MNXM739946 + MNXM733314 -> MNXM1107898 + MNXM258 | cytosol_7 | - | - | -
MNXR191975_c7_r | MNXM1107898 -> MNXM1105858 | cytosol_7 | - | HLX49_RS07085 | -
MNXR191975_c7 | MNXM1105858 -> MNXM1107898 | cytosol_7 | - | HLX49_RS13675 and HLX49_RS13680 | -
MNXR191977_c7_r | MNXM1107898 -> MNXM1105857 | cytosol_7 | - | HLX49_RS00580 and HLX49_RS03045 and HLX49_RS10375 | -
MNXR191977_c7 | MNXM1105857 -> MNXM1107898 | cytosol_7 | - | HLX49_RS02420 | -
MNXR192434_c7 | MNXM5 + MNXM1105858 -> MNXM1 + MNXM738702 + MNXM1104491 | cytosol_7 | - | HLX49_RS06845 | -
MNXR188641_c7 | H2O + MNXM1104491 -> MNXM1 + MNXM734080 | cytosol_7 | - | HLX49_RS09205 | -
MNXR100757_c7 | 2 MNXM1 + 2 MNXM169 -> MNXM1108018 + 2 MNXM178 | cytosol_7 | - | HLX49_RS08705 | -
MNXR192123_c7 | MNXM1108018 + MNXM1106084 -> MNXM520 | cytosol_7 | - | HLX49_RS00135 and HLX49_RS07830 and HLX49_RS15035 and HLX49_RS16870 and HLX49_RS01555 and HLX49_RS14910 | -
MNXR192123_c7_r | MNXM520 -> MNXM1108018 + MNXM1106084 | cytosol_7 | - | HLX49_RS02000 | -
MNXR100757_c7_r | MNXM1108018 + 2 MNXM178 -> 2 MNXM1 + 2 MNXM169 | cytosol_7 | - | HLX49_RS07085 | -
MNXR190870_c7 | MNXM1 + MNXM3 + MNXM1103302 -> MNXM40333 + MNXM1102191 | cytosol_7 | - | HLX49_RS02860 | -
MNXR146329_c7 | MNXM1102191 + MNXM741334 -> H2O + MNXM411 + MNXM729079 | cytosol_7 | - | HLX49_RS07190 or HLX49_RS11715 | -
MNXR97053_c7_r | MNXM40333 + MNXM411 -> MNXM1 + MNXM3 + MNXM266 | cytosol_7 | - | HLX49_RS07160 | -
MNXR97053_c7 | MNXM1 + MNXM3 + MNXM266 -> MNXM40333 + MNXM411 | cytosol_7 | - | HLX49_RS08930 | -
MNXR146317_c7 | MNXM40333 + MNXM741334 -> H2O + MNXM729079 + MNXM735047 | cytosol_7 | - | HLX49_RS09520 | -
MNXR145593_c7 | MNXM738804 + H2O + MNXM729079 -> MNXM1106044 + MNXM741334 | cytosol_7 | - | HLX49_RS00840 | -
MNXR145593_c7_r | MNXM1106044 + MNXM741334 -> MNXM738804 + H2O + MNXM729079 | cytosol_7 | - | HLX49_RS05505 | -
MNXR151718_c7 | MNXM738804 + H2O + MNXM729079 -> MNXM741334 + MNXM2245 | cytosol_7 | - | HLX49_RS07085 | -
MNXR151718_c7_r | MNXM741334 + MNXM2245 -> MNXM738804 + H2O + MNXM729079 | cytosol_7 | - | HLX49_RS02460 | -
MNXR150010_c7 | H2O + MNXM729079 + MNXM163551 -> MNXM741334 + MNXM731288 | cytosol_7 | - | HLX49_RS04505 | -
MNXR150010_c7_r | MNXM741334 + MNXM731288 -> H2O + MNXM729079 + MNXM163551 | cytosol_7 | - | HLX49_RS01185 and HLX49_RS10970 and HLX49_RS14590 and HLX49_RS14345 and HLX49_RS01255 | -
MNXR146349_c7 | MNXM1103718 + MNXM741334 -> H2O + MNXM360 + MNXM729079 | cytosol_7 | - | HLX49_RS04505 | -
MNXR190894_c7 | MNXM1104207 + MNXM360 -> MNXM1 + MNXM1103302 + MNXM411 | cytosol_7 | - | HLX49_RS01060 | -
MNXR188531_c7 | H2O + MNXM1103302 -> MNXM9 + MNXM1104207 | cytosol_7 | - | HLX49_RS02090 or HLX49_RS04100 | -
MNXR189682_c7 | MNXM1104207 + MNXM1103428 -> MNXM1 + MNXM1103302 + MNXM1104559 | cytosol_7 | - | HLX49_RS02275 | -
MNXR136293_c7_r | 24 MNXM1 + 24 MNXM1103302 + MNXM5793 -> 24 MNXM740148 + MNXM6243 | cytosol_7 | - | HLX49_RS07085 | -
MNXR136293_c7 | 24 MNXM740148 + MNXM6243 -> 24 MNXM1 + 24 MNXM1103302 + MNXM5793 | cytosol_7 | - | HLX49_RS05150 | -
MNXR190894_c7_r | MNXM1 + MNXM1103302 + MNXM411 -> MNXM1104207 + MNXM360 | cytosol_7 | - | HLX49_RS07085 | -
MNXR190862_c7 | MNXM1103553 + MNXM1104207 -> MNXM1 + MNXM1103302 + MNXM1103285 | cytosol_7 | - | HLX49_RS00200 | -
MNXR146323_c7 | MNXM741334 + MNXM1103285 -> H2O + MNXM729079 + MNXM436 | cytosol_7 | - | HLX49_RS03640 and HLX49_RS13965 and HLX49_RS13970 | -
MNXR95613_c7_r | MNXM1 + MNXM73 + MNXM436 -> MNXM23 + MNXM344 | cytosol_7 | - | HLX49_RS12695 | -
MNXR188728_c7 | MNXM23 + MNXM1101474 -> MNXM1 + MNXM1102128 + MNXM73 | cytosol_7 | - | HLX49_RS07085 | -
MNXR146335_c7 | MNXM1102128 + MNXM741334 -> H2O + MNXM729079 + MNXM572 | cytosol_7 | - | HLX49_RS12355 | -
MNXR190952_c7_r | MNXM1 + MNXM1103302 + MNXM572 -> MNXM1104207 + MNXM452 | cytosol_7 | - | HLX49_RS02950 | -
MNXR190952_c7 | MNXM1104207 + MNXM452 -> MNXM1 + MNXM1103302 + MNXM572 | cytosol_7 | - | HLX49_RS10600 | -
MNXR136258_c7_r | MNXM1103302 + MNXM11396 -> MNXM66 + MNXM8381 | cytosol_7 | - | HLX49_RS03040 or (HLX49_RS03050 and HLX49_RS00760 and HLX49_RS08410 and HLX49_RS07305) | -
MNXR99880_c7 | MNXM232 + MNXM66 -> MNXM191 + MNXM77 | cytosol_7 | - | HLX49_RS11605 | -
MNXR146574_c7_r | MNXM77 -> MNXM739946 | cytosol_7 | - | HLX49_RS03040 or HLX49_RS00775 | -
MNXR146574_c7 | MNXM739946 -> MNXM77 | cytosol_7 | - | HLX49_RS11575 and HLX49_RS13910 and HLX49_RS06140 | -
MNXR146784_c7_r | MNXM77 + MNXM258 -> MNXM507505 | cytosol_7 | - | HLX49_RS15510 and HLX49_RS14090 | -
MNXR146784_c7 | MNXM507505 -> MNXM77 + MNXM258 | cytosol_7 | - | HLX49_RS14440 | -
MNXR97218_c7 | H2O + MNXM73 + MNXM258 -> MNXM9 + MNXM1219 | cytosol_7 | - | HLX49_RS02090 | -
MNXR153354_c7 | MNXM1219 -> MNXM9 + MNXM736874 | cytosol_7 | - | HLX49_RS11755 | -
MNXR153359_c7 | MNXM736874 -> H2O + MNXM611 | cytosol_7 | - | HLX49_RS02915 | -
MNXR104378_c7_r | MNXM1 + MNXM738702 + MNXM611 -> MNXM5 + MNXM602 | cytosol_7 | - | HLX49_RS12695 | -
MNXR95750_c7 | H2O + MNXM5 + MNXM75 -> 2 MNXM1 + MNXM738702 + MNXM26 | cytosol_7 | - | HLX49_RS04595 | -
MNXR152885_c7 | MNXM1 + MNXM11 + MNXM1103365 -> MNXM1104453 + MNXM736126 | cytosol_7 | - | HLX49_RS07230 or HLX49_RS00065 | -
MNXR145269_c7 | MNXM1104453 + MNXM732487 -> MNXM1 + MNXM11 + MNXM1101868 | cytosol_7 | - | HLX49_RS10705 and HLX49_RS01425 | -
MNXR192666_c7 | MNXM1103553 + MNXM1101868 + MNXM1108206 -> 2 MNXM1 + MNXM9 + MNXM1103622 + MNXM1103285 | cytosol_7 | - | HLX49_RS01120 | -
MNXR188121_c7_r | MNXM735047 + MNXM1103285 -> MNXM1 + MNXM286 + MNXM1101285 | cytosol_7 | - | HLX49_RS07230 or HLX49_RS00065 | -
MNXR188145_c7 | 2 MNXM1 + MNXM738702 + MNXM1101285 -> MNXM5 + MNXM729302 + MNXM1101868 | cytosol_7 | - | HLX49_RS01895 or HLX49_RS08210 | -
MNXR188527_c7 | H2O + MNXM1101868 -> MNXM9 + MNXM1103335 | cytosol_7 | - | HLX49_RS02175 or HLX49_RS03320 | -
MNXR132656_c7 | MNXM9 + MNXM1103335 -> MNXM732487 + MNXM1103205 | cytosol_7 | - | HLX49_RS11535 | -
MNXR132656_c7_r | MNXM732487 + MNXM1103205 -> MNXM9 + MNXM1103335 | cytosol_7 | - | (HLX49_RS09500 and HLX49_RS09495) or (HLX49_RS10370 and HLX49_RS00780 and HLX49_RS00850 and HLX49_RS02575) | -
MNXR145303_c7 | H2O + MNXM1103335 -> MNXM732487 + MNXM1108051 | cytosol_7 | - | HLX49_RS10460 | -
MNXR189840_c7 | MNXM3 + MNXM1108051 -> MNXM1 + MNXM40333 + MNXM1104056 | cytosol_7 | - | HLX49_RS02135 | -
MNXR189826_c7 | MNXM3 + MNXM1104056 -> MNXM1 + MNXM728294 + MNXM1104453 | cytosol_7 | - | HLX49_RS05295 | -
MNXR153057_c7 | MNXM3 + MNXM1104453 -> MNXM1 + MNXM11 + MNXM728134 | cytosol_7 | - | HLX49_RS02160 or HLX49_RS10150 | -
MNXR145285_c7 | H2O + MNXM11 -> MNXM1 + 2 MNXM9 | cytosol_7 | - | HLX49_RS08380 | -
MNXR151279_c7 | MNXM1 + MNXM728548 + MNXM734522 -> MNXM740696 + MNXM737416 | cytosol_7 | - | HLX49_RS05150 | -
MNXR153303_c7 | MNXM1103718 + MNXM737416 -> MNXM1 + MNXM11 + MNXM736330 | cytosol_7 | - | HLX49_RS11755 | -
MNXR188491_c7 | MNXM11 + MNXM1108016 -> MNXM1104453 + MNXM274 | cytosol_7 | - | HLX49_RS07370 and HLX49_RS10385 and HLX49_RS10390 and HLX49_RS07620 and HLX49_RS08420 | -
MNXR190607_c7 | MNXM1104453 + MNXM168 -> MNXM1 + MNXM11 + MNXM728294 | cytosol_7 | - | HLX49_RS07085 | -
MNXR103113_c7 | MNXM1 + MNXM3 + MNXM11 -> MNXM40333 + MNXM332 | cytosol_7 | - | HLX49_RS04505 | -
MNXR103113_c7_r | MNXM40333 + MNXM332 -> MNXM1 + MNXM3 + MNXM11 | cytosol_7 | - | - | -
MNXR175999_c7 | MNXM11 + MNXM10882 -> MNXM3 + MNXM12289 | cytosol_7 | - | - | -
MNXR177186_c7 | 2 MNXM12289 + MNXM1193 -> H2O + MNXM1103916 + 2 MNXM13032 | cytosol_7 | - | - | -
MNXR114669_c7_r | MNXM11 + MNXM1103916 -> H2O + MNXM1100966 | cytosol_7 | - | - | -
MNXR114669_c7 | H2O + MNXM1100966 -> MNXM11 + MNXM1103916 | cytosol_7 | - | - | -
MNXR177587_c7 | MNXM11 + MNXM8251 -> MNXM3 + MNXM727945 | cytosol_7 | - | - | -
MNXR146695_c7 | MNXM1104679 + MNXM1446 + MNXM3 -> MNXM1 + MNXM9 + MNXM40333 + MNXM732166 | cytosol_7 | - | HLX49_RS00090 | -
MNXR107828_c7 | H2O + MNXM1 + MNXM728946 -> MNXM729302 + MNXM1762 | cytosol_7 | - | HLX49_RS02360 and HLX49_RS01975 and HLX49_RS05935 and HLX49_RS01740 | -
MNXR108009_c7 | 2 H2O + MNXM3 + MNXM1762 -> 2 MNXM1 + MNXM9 + MNXM40333 + MNXM1760 | cytosol_7 | - | (HLX49_RS09500 and HLX49_RS09495) or (HLX49_RS10370 and HLX49_RS00780 and HLX49_RS00850 and HLX49_RS02575) | -
MNXR155392_c7 | H2O + MNXM1 + MNXM761 -> MNXM729302 + MNXM158 | cytosol_7 | - | (HLX49_RS09500 and HLX49_RS09495) or (HLX49_RS10370 and HLX49_RS00780 and HLX49_RS00850 and HLX49_RS02575) | -
MNXR188980_c7 | MNXM1104453 + MNXM158 -> MNXM1 + MNXM11 + MNXM1104823 | cytosol_7 | - | HLX49_RS03655 and HLX49_RS13660 | -
MNXR188974_c7 | MNXM1 + MNXM3 + MNXM1104823 -> MNXM40333 + MNXM1102128 | cytosol_7 | - | - | -
MNXR151860_c7_r | MNXM1102128 + MNXM739669 -> MNXM1104529 + MNXM732762 | cytosol_7 | - | HLX49_RS02515 | -
MNXR151858_c7_r | MNXM732761 + MNXM1104529 -> MNXM1 + MNXM1102128 + MNXM739668 | cytosol_7 | - | HLX49_RS00355 | -
MNXR144707_c7_r | MNXM1102128 + MNXM6241 -> MNXM1104702 + MNXM7536 | cytosol_7 | - | HLX49_RS04120 | -
MNXR144707_c7 | MNXM1104702 + MNXM7536 -> MNXM1102128 + MNXM6241 | cytosol_7 | - | HLX49_RS04505 | -
MNXR144716_c7_r | MNXM1102128 + MNXM7536 -> MNXM1104702 + MNXM7957 | cytosol_7 | - | HLX49_RS00965 and HLX49_RS08835 | -
MNXR152122_c7 | H2O + 2 MNXM8 + MNXM1104702 -> 3 MNXM1 + 2 MNXM10 + MNXM1104890 | cytosol_7 | - | HLX49_RS01060 | -
MNXR134943_c7 | MNXM1 + MNXM10 + MNXM8196 -> MNXM8 + MNXM8194 | cytosol_7 | - | HLX49_RS02090 or HLX49_RS04100 | -
MNXR145204_c7 | MNXM8 + MNXM1105919 -> MNXM1 + MNXM10 + MNXM305 | cytosol_7 | - | HLX49_RS07170 | -
MNXR149075_c7 | 2 MNXM1 + MNXM10 + MNXM733433 -> MNXM8 + MNXM728618 | cytosol_7 | - | HLX49_RS06440 | -
MNXR149081_c7 | MNXM731940 + MNXM728618 -> MNXM13 + MNXM740696 + MNXM728599 | cytosol_7 | - | HLX49_RS09775 and HLX49_RS05305 and HLX49_RS05300 | -
MNXR187624_c7_r | MNXM13 + MNXM740696 + MNXM725936 -> MNXM731940 + MNXM728993 | cytosol_7 | - | - | -
MNXR187624_c7 | MNXM731940 + MNXM728993 -> MNXM13 + MNXM740696 + MNXM725936 | cytosol_7 | - | - | -
MNXR99475_c7_r | MNXM13 + MNXM10 -> MNXM39 + MNXM8 | cytosol_7 | - | - | -
MNXR99615_c7_r | MNXM39 + MNXM729302 -> H2O + MNXM1231 | cytosol_7 | - | HLX49_RS03050 and HLX49_RS00760 and HLX49_RS08410 and HLX49_RS07305 | -
MNXR99593_c7 | MNXM741173 + MNXM1231 -> H2O + MNXM496 | cytosol_7 | - | HLX49_RS04505 | -
MNXR191099_c7 | MNXM3 + MNXM39 + MNXM1103936 -> MNXM9 + MNXM40333 + MNXM1102376 | cytosol_7 | - | HLX49_RS07085 | -
MNXR139056_c7 | MNXM3 + MNXM741173 + MNXM1102376 -> MNXM1 + MNXM9 + MNXM40333 + MNXM33047 | cytosol_7 | - | HLX49_RS15940 | -
MNXR134954_c7 | MNXM1 + MNXM727276 + MNXM7607 -> MNXM740696 + MNXM1104352 | cytosol_7 | - | HLX49_RS06555 | -
MNXR127022_c7 | MNXM66 + MNXM1104352 -> MNXM727276 + MNXM734212 | cytosol_7 | - | HLX49_RS12535 | -
MNXR189782_c7 | MNXM727276 + MNXM730605 -> MNXM1104266 + MNXM1277 | cytosol_7 | - | HLX49_RS03040 | -
MNXR188337_c7 | H2O + MNXM1104266 + MNXM69 -> MNXM1 + MNXM727276 + MNXM1107192 | cytosol_7 | - | HLX49_RS06440 | -
MNXR99705_c7 | MNXM1107192 -> H2O + MNXM737340 | cytosol_7 | - | HLX49_RS08170 | -
MNXR99705_c7_r | H2O + MNXM737340 -> MNXM1107192 | cytosol_7 | - | HLX49_RS10600 | -
MNXR188337_c7_r | MNXM1 + MNXM727276 + MNXM1107192 -> H2O + MNXM1104266 + MNXM69 | cytosol_7 | - | - | -
MNXR188826_c7 | MNXM737787 + MNXM1104266 -> MNXM727276 + MNXM418 | cytosol_7 | - | HLX49_RS04560 | -
MNXR152929_c7 | MNXM418 + MNXM741334 + MNXM1094289 -> MNXM1 + MNXM726339 + MNXM26 + MNXM738068 + MNXM729079 | cytosol_7 | - | HLX49_RS08590 | -
MNXR138981_c7 | MNXM1 + MNXM727871 -> MNXM731654 | cytosol_7 | - | HLX49_RS03305 and HLX49_RS16485 | -
MNXR138981_c7_r | MNXM731654 -> MNXM1 + MNXM727871 | cytosol_7 | - | HLX49_RS04190 | -
MNXR149063_c7 | MNXM1 + MNXM731940 + MNXM728621 -> MNXM13 + MNXM740696 + MNXM728611 | cytosol_7 | - | HLX49_RS02360 and HLX49_RS01975 and HLX49_RS05935 and HLX49_RS01740 | -
MNXR105310_c7_r | MNXM13 + MNXM3480 -> MNXM20 + MNXM1 + MNXM256 | cytosol_7 | - | - | -
MNXR135981_c7 | 2 MNXM1 + MNXM92581 -> MNXM13 + MNXM162700 | cytosol_7 | - | HLX49_RS09620 | -
MNXR96481_c7 | 2 MNXM1 + MNXM742 -> MNXM13 + MNXM729302 | cytosol_7 | - | HLX49_RS12490 | -
MNXR100252_c7 | MNXM3 + MNXM729302 + MNXM88512 -> MNXM1 + MNXM9 + MNXM40333 + MNXM88510 | cytosol_7 | - | HLX49_RS09910 or HLX49_RS01420 or HLX49_RS06650 | -
MNXR146147_c7 | 2 MNXM1 + MNXM740002 -> MNXM13 + MNXM733923 | cytosol_7 | - | HLX49_RS10150 or HLX49_RS02160 | -
MNXR155691_c7 | H2O + MNXM1 + MNXM266 -> MNXM729302 + MNXM234 | cytosol_7 | - | HLX49_RS07085 | -
MNXR105160_c7 | MNXM1 + MNXM3 + MNXM234 -> MNXM40333 + MNXM572 | cytosol_7 | - | HLX49_RS16280 | -
MNXR151239_c7 | MNXM1 + MNXM40333 + MNXM732594 -> MNXM3 + MNXM731177 | cytosol_7 | - | HLX49_RS07085 | -
MNXR103099_c7 | MNXM3 + MNXM46 -> MNXM13 + MNXM40333 + MNXM73 | cytosol_7 | - | HLX49_RS05295 or HLX49_RS16260 | -
MNXR102391_c7_r | MNXM1 + MNXM9 + MNXM40333 + MNXM46 -> MNXM3 + MNXM23 + MNXM60 | cytosol_7 | - | (HLX49_RS00580 and HLX49_RS03045 and HLX49_RS10375) or (HLX49_RS00580 and HLX49_RS03045 and HLX49_RS10375 and HLX49_RS09485) | -
MNXR95613_c7 | MNXM23 + MNXM344 -> MNXM1 + MNXM73 + MNXM436 | cytosol_7 | - | HLX49_RS07090 or (HLX49_RS09185 and HLX49_RS16670 and HLX49_RS00735) or HLX49_RS10945 or HLX49_RS10945 or (HLX49_RS09185 and HLX49_RS16670 and HLX49_RS00735) | -
MNXR149175_c7 | MNXM1 + MNXM3 + MNXM741369 -> MNXM332 + MNXM735498 | cytosol_7 | - | HLX49_RS09335 | -
MNXR184496_c7_r | 3 MNXM1 + 2 MNXM332 + 2 MNXM1103715 + MNXM729102 -> 2 MNXM3 + MNXM728243 + 2 MNXM746334 | cytosol_7 | - | - | -
MNXR145948_c7 | MNXM3 + MNXM1107945 -> MNXM1 + MNXM40333 + MNXM1103932 | cytosol_7 | - | (HLX49_RS09200 and HLX49_RS04410) or (HLX49_RS09200 and HLX49_RS04410) | -
MNXR146532_c7 | MNXM1103932 -> MNXM77 + MNXM739946 | cytosol_7 | - | HLX49_RS14400 and HLX49_RS14405 | -
MNXR152015_c7 | MNXM739946 + MNXM733314 -> MNXM1104056 + MNXM186 | cytosol_7 | - | HLX49_RS07370 and HLX49_RS10385 and HLX49_RS10390 and HLX49_RS07620 and HLX49_RS08420 | -
MNXR152015_c7_r | MNXM1104056 + MNXM186 -> MNXM739946 + MNXM733314 | cytosol_7 | - | HLX49_RS06560 | -
MNXR145949_c7 | MNXM3 + MNXM733314 -> MNXM1 + MNXM40333 + MNXM507505 | cytosol_7 | - | HLX49_RS01375 | -
MNXR134956_c7 | MNXM1 + MNXM738702 + MNXM10116 -> MNXM5 + MNXM10035 | cytosol_7 | - | HLX49_RS13815 and HLX49_RS10440 | -
MNXR134957_c7 | MNXM10035 -> H2O + MNXM9168 | cytosol_7 | - | HLX49_RS02090 | -
MNXR134957_c7_r | H2O + MNXM9168 -> MNXM10035 | cytosol_7 | - | HLX49_RS10600 | -
MNXR134956_c7_r | MNXM5 + MNXM10035 -> MNXM1 + MNXM738702 + MNXM10116 | cytosol_7 | - | HLX49_RS07085 | -
MNXR135829_c7 | MNXM1 + MNXM66 + MNXM162484 -> MNXM740696 + MNXM734212 | cytosol_7 | - | HLX49_RS10150 or HLX49_RS02160 | -
MNXR101146_c7 | H2O + MNXM734212 -> MNXM1 + MNXM66 + MNXM236 | cytosol_7 | - | HLX49_RS07085 | -
MNXR150904_c7 | MNXM1 + MNXM727276 + MNXM728536 -> MNXM740696 + MNXM1106160 | cytosol_7 | - | HLX49_RS02090 | -
MNXR151466_c7 | MNXM1 + MNXM66 + MNXM1106160 -> MNXM727276 + MNXM732966 | cytosol_7 | - | HLX49_RS16110 and HLX49_RS12975 and HLX49_RS06195 and HLX49_RS14525 | -
MNXR134818_c7 | MNXM3 + MNXM727276 + MNXM3273 -> MNXM11 + MNXM728294 + MNXM5746 | cytosol_7 | - | HLX49_RS16445 | -
MNXR188820_c7_r | MNXM11 + MNXM1103086 -> MNXM3 + MNXM58 | cytosol_7 | - | HLX49_RS06380 or HLX49_RS07885 | -
MNXR191159_c7 | MNXM3 + MNXM727604 -> MNXM40333 + MNXM1108073 | cytosol_7 | - | HLX49_RS07090 or (HLX49_RS09185 and HLX49_RS16670 and HLX49_RS00735) or (HLX49_RS14780 and HLX49_RS01010) or HLX49_RS01010 or (HLX49_RS01125 and HLX49_RS10120 and HLX49_RS10885) or HLX49_RS06935 or HLX49_RS01010 or (HLX49_RS09185 and HLX49_RS16670 and HLX49_RS00735) | -
MNXR95410_c7 | H2O + MNXM1108073 -> MNXM1 + MNXM9 + MNXM727604 | cytosol_7 | - | HLX49_RS14180 | -
MNXR96039_c7 | MNXM1 + MNXM738702 + MNXM1177 -> MNXM9 + MNXM5 + MNXM361 | cytosol_7 | - | HLX49_RS15895 | -
MNXR125801_c7 | MNXM23 + MNXM361 -> 2 H2O + MNXM1 + MNXM807 | cytosol_7 | - | HLX49_RS03905 | -
MNXR188121_c7 | MNXM1 + MNXM286 + MNXM1101285 -> MNXM735047 + MNXM1103285 | cytosol_7 | - | HLX49_RS11540 | -
MNXR188119_c7_r | MNXM40333 + MNXM1103285 -> MNXM1 + MNXM3 + MNXM1101285 | cytosol_7 | - | HLX49_RS07780 and HLX49_RS16155 | -
MNXR188143_c7 | H2O + MNXM1101285 -> MNXM9 + MNXM1103400 | cytosol_7 | - | HLX49_RS11100 and HLX49_RS15215 | -
MNXR146175_c7 | MNXM9 + MNXM1103400 -> MNXM1103205 + MNXM733114 | cytosol_7 | - | HLX49_RS05145 | -
MNXR146175_c7_r | MNXM1103205 + MNXM733114 -> MNXM9 + MNXM1103400 | cytosol_7 | - | HLX49_RS02410 | -
MNXR145108_c7 | H2O + MNXM1103400 -> MNXM1108051 + MNXM733114 | cytosol_7 | - | HLX49_RS01075 or (HLX49_RS14700 and HLX49_RS16055) or HLX49_RS16065 or (HLX49_RS14705 and HLX49_RS16050) or HLX49_RS01070 | -
MNXR190591_c7_r | MNXM168 + MNXM1108051 -> H2O + MNXM1105760 | cytosol_7 | - | HLX49_RS04505 | -
MNXR190591_c7 | H2O + MNXM1105760 -> MNXM168 + MNXM1108051 | cytosol_7 | - | HLX49_RS02175 or HLX49_RS03320 | -
MNXR189024_c7_r | MNXM1108051 + MNXM174 -> H2O + MNXM1103769 | cytosol_7 | - | HLX49_RS02965 | -
MNXR189024_c7 | H2O + MNXM1103769 -> MNXM1108051 + MNXM174 | cytosol_7 | - | HLX49_RS05150 | -
MNXR173048_c7_r | MNXM158 + MNXM1108051 -> MNXM1103104 + H2O | cytosol_7 | - | HLX49_RS04505 | -
MNXR190884_c7 | MNXM1103104 + MNXM286 -> MNXM1 + MNXM1104823 + MNXM735047 | cytosol_7 | - | HLX49_RS01430 or HLX49_RS01435 | -
MNXR190884_c7_r | MNXM1 + MNXM1104823 + MNXM735047 -> MNXM1103104 + MNXM286 | cytosol_7 | - | HLX49_RS07160 | -